Retinol metabolism in Lactobacillus amylovorus CAG:719
Subsystem of Lactobacillus amylovorus CAG:719 (Tjmoutinho/Lactobacillus), a genome-scale metabolic model of Lactobacillus amylovorus CAG:719. It holds 4 reactions and 3 genes.
The model file names no subsystems; reactions are grouped by the subsystem or pathway that their identifiers have in BiGG, VMH, KEGG or MetaCyc, so a group may be only a fragment of its pathway.

1. Palmitoyl-CoA:retinol O-acyltransferase, EC 2.3.1.76
   Palmitoyl-CoA + Retinol ⇌ CoA + Retinol palmitate  (cytosol)
   Genes: 1263084_._3_._peg_._1561

2. Acyl-CoA:retinol O-acyltransferase, EC 2.3.1.76
   Retinol + Acyl-CoA ⇌ CoA + H+ + Retinyl ester  (cytosol)
   Genes: 1263084_._3_._peg_._1561

3. Retinol:NAD+ oxidoreductase, EC 1.1.1.1, 1.1.1.105
   NAD + Retinol ⇌ NADH + H+ + Retinal  (cytosol)
   Genes: 1263084_._3_._peg_._1092 or 1263084_._3_._peg_._1691

4. Palmitoyl-CoA:retinol O-acyltransferase, EC 2.3.1.76
   Palmitoyl-CoA + 11-cis-Retinol ⇌ CoA + 11-cis-Retinyl palmitate  (cytosol)
   Genes: 1263084_._3_._peg_._1561